Phosphonate and phosphinate metabolism in Flavobacterium psychrophilum (strain JIP02/86 / ATCC 49511)
Subsystem of Path2Models BMID000000141616, a genome-scale metabolic model of Flavobacterium psychrophilum (strain JIP02/86 / ATCC 49511). It holds 3 reactions and 3 genes.
The model assigns no subsystems; reactions are grouped by the KEGG pathway of their KEGG reaction, so a group may be only a fragment of its pathway. Arrows are two-way because the pipeline did not curate directions.

reaction | equation | compartment | EC | gene rule | PMID
MNXR6705_i: Phosphonoacetate phosphonohydrolase | H2O + hydrogen phosphonatoacetate(2-) <=> H(+) + acetate + phosphate | intracellular | 3.11.1.2 | FP0140 | -
MNXR18463_i: acetyl-CoA:demethylphosphinothricin N-acetyltransferase | H(+) + CoA + N-acetyl demethylphosphinothricin <=> acetyl-CoA(4-) + demethyl-phosphinothricin | intracellular | 2.3.1.- | FP1677 | -
R10205_i: alpha-D-Ribose-1,2-cyclic-phosphate-5-phosphate + H2O <=> D-Ribose 1,5-bisphosphate | kegg_C20440 + H2O <=> alpha-D-ribose 1,5-bisphosphate | intracellular | 3.1.4.55 | FP1098 | -

Genes: FP0140, FP1677, FP1098